# Monobactam biosynthesis - Pseudomonas sp. 31-12
KEGG pathway pssz00261
Organism: Pseudomonas sp. 31-12 (Prokaryotes > Bacteria > other Gammaproteobacteria > Pseudomonas)
The steps and any description are KEGG's general ones. This genome's genes are matched to them by orthology.
Only part of this genome's gene assignments is listed here.
Class: Metabolism > Biosynthesis of other secondary metabolites

[Genes]
asd (DJ564_21760): aspartate-semialdehyde dehydrogenase [K00133; EC 1.2.1.11]
